One subsystem of AGORA 1.03 Citrobacter koseri ATCC BAA-895, a genome-scale metabolic model of Citrobacter koseri ATCC BAA-895: 8 reactions and 7 genes.

1. L-Arabinose:NAD+ 1-oxidoreductase
   L-arabinose + NAD+ <-> L-Arabinono-1,4-lactone + H+ + NADH  (cytosol)
   Genes: 6666666.58943.peg.1412

2. L-ascorbate 6-phosphate lactonase, EC 3.1.1, 3.1.1.-
   L-ascorbate-6-phosphate + H2O -> 3-keto-L-gulonate-6-phosphate + H+  (cytosol)
   Genes: 6666666.58943.peg.3147

3. 2,5-diketo-D-gluconate reductase
   2,5-diketo-D-gluconate + H+ + NADPH -> 2-Dehydro-L-gulonate + NADP+  (cytosol)
   Genes: 6666666.58943.peg.3794 and 6666666.58943.peg.2572

4. galactarate dehydratase, EC 4.2.1.42
   D-Galactarate -> 5-Dehydro-4-deoxy-D-glucarate + H2O  (cytosol)
   Genes: 6666666.58943.peg.3902

5. 5-dehydro-4-deoxyglucarate aldolase, EC 4.1.2.20
   5-Dehydro-4-deoxy-D-glucarate -> 2-Hydroxy-3-oxopropanoate + pyruvate  (cytosol)
   Genes: 6666666.58943.peg.3901

6. 2-dehydro-3-deoxyglucarate aldolase (EC 4.1.2.20)
   2-Hydroxy-3-oxopropanoate + pyruvate <-> 2-Dehydro-3-deoxy-D-glucarate  (cytosol)
   Genes: 6666666.58943.peg.3901

7. glucarate dehydratase, EC 4.2.1.40
   D-glucarate(2-) -> 5-Dehydro-4-deoxy-D-glucarate + H2O  (cytosol)
   Genes: 6666666.58943.peg.3576

8. D-glucarate hydro-lyase
   D-glucarate(2-) -> 2-Dehydro-3-deoxy-D-glucarate + H2O  (cytosol)
   Genes: 6666666.58943.peg.3576

Genes: 6666666.58943.peg.3901, 6666666.58943.peg.1412, 6666666.58943.peg.3147, 6666666.58943.peg.3794, 6666666.58943.peg.2572, 6666666.58943.peg.3902, 6666666.58943.peg.3576

Subsystem: Ascorbate and aldarate metabolism